Metabolic pathways - Phodopus roborovskii (desert hamster) (part 6 of 15)
KEGG pathway prob01100
Organism: Phodopus roborovskii (desert hamster) (Eukaryotes > Animals > Mammals > Rodents)
Genes are placed on KEGG's reference pathway by orthology. The organism may not use every step.

Propanoyl-CoA metabolism, propanoyl-CoA => succinyl-CoA (module M00741, complete in this genome)
(1) Propanoyl-CoA <=> (S)-Methylmalonyl-CoA. ATP + Propanoyl-CoA + HCO3- <=> ADP + Orthophosphate + (S)-Methylmalonyl-CoA (R01859, EC 6.4.1.3). Catalysed by propionyl-CoA carboxylase alpha subunit: Pcca (127230086); propionyl-CoA carboxylase beta subunit: Pccb (127237878).
(2) (S)-Methylmalonyl-CoA <=> (R)-Methylmalonyl-CoA. (R)-Methylmalonyl-CoA <=> (S)-Methylmalonyl-CoA (R02765, EC 5.1.99.1). Catalysed by methylmalonyl-CoA/ethylmalonyl-CoA epimerase: Mcee (127238017).
(3) (R)-Methylmalonyl-CoA <=> Succinyl-CoA (R00833, EC 5.4.99.2). Catalysed by methylmalonyl-CoA mutase: Mmut (127236533).

Betaine biosynthesis, choline => betaine (module M00555, complete in this genome)
(1) Choline <=> Betaine aldehyde. Choline + Acceptor <=> Betaine aldehyde + Reduced acceptor (R01025, EC 1.1.99.1). Catalysed by choline dehydrogenase: Chdh (127236831).
(2) Betaine aldehyde <=> Betaine. Betaine aldehyde + NAD+ + H2O <=> Betaine + NADH + 2 H+ (R02565, EC 1.2.1.8). Catalysed by aldehyde dehydrogenase family 7 member A1: Aldh7a1. Alternatively: Betaine aldehyde + NADP+ + H2O <=> Betaine + NADPH + 2 H+ (R02566, EC 1.2.1.8). Catalysed by aldehyde dehydrogenase family 7 member A1: Aldh7a1.

Glycosphingolipid biosynthesis, ganglio series, LacCer => GT3 (module M00069, complete in this genome)
(1) Lactosylceramide <=> GM3. CMP-N-acetylneuraminate + Lactosylceramide <=> CMP + GM3 (R05937, EC 2.4.3.9). Catalysed by lactosylceramide alpha-2,3-sialyltransferase (sialyltransferase 9): St3gal5 (127235575).
(2) GM3 <=> GD3. CMP-N-acetylneuraminate + GM3 <=> CMP + GD3 (R05940, EC 2.4.3.8). Catalysed by alpha-N-acetylneuraminate alpha-2,8-sialyltransferase (sialyltransferase 8A): St8sia1 (127213126).
(3) GD3 <=> GT3. CMP-N-acetylneuraminate + GD3 <=> CMP + GT3 (R05947, EC 2.4.3.8). Catalysed by alpha-N-acetyl-neuraminate alpha-2,8-sialyltransferase (sialyltransferase 8E): St8sia5 (127235009); alpha-N-acetylneuraminate alpha-2,8-sialyltransferase (sialyltransferase 8A): St8sia1.

Phosphatidylcholine (PC) biosynthesis, choline => PC (module M00090, complete in this genome)
(1) Choline <=> Choline phosphate. ATP + Choline <=> ADP + Choline phosphate (R01021, EC 2.7.1.32). Catalysed by choline/ethanolamine kinase: Chkb (127225960), Chka (127228612).
(2) Choline phosphate <=> CDP-choline. CTP + Choline phosphate <=> Diphosphate + CDP-choline (R01890, EC 2.7.7.15). Catalysed by choline-phosphate cytidylyltransferase: Pcyt1b (127218246), Pcyt1a (127227078).
(3) CDP-choline <=> Phosphatidylcholine. CDP-choline + 1,2-Diacyl-sn-glycerol <=> CMP + Phosphatidylcholine (R01321, EC 2.7.8.2). Catalysed by diacylglycerol cholinephosphotransferase: Chpt1 (127237922); choline/ethanolamine phosphotransferase: Cept1 (127232856).

Phosphatidylcholine (PC) biosynthesis, PE => PC (module M00091, complete in this genome)
(1) Phosphatidylethanolamine <=> Phosphatidyl-N-methylethanolamine. S-Adenosyl-L-methionine + Phosphatidylethanolamine <=> S-Adenosyl-L-homocysteine + Phosphatidyl-N-methylethanolamine (R02056, EC 2.1.1.17). Catalysed by phosphatidylethanolamine/phosphatidyl-N-methylethanolamine N-methyltransferase: Pemt (127219201).
(2) Phosphatidyl-N-methylethanolamine <=> Phosphatidyl-N-dimethylethanolamine. S-Adenosyl-L-methionine + Phosphatidyl-N-methylethanolamine <=> S-Adenosyl-L-homocysteine + Phosphatidyl-N-dimethylethanolamine (R03424, EC 2.1.1.71). Catalysed by phosphatidylethanolamine/phosphatidyl-N-methylethanolamine N-methyltransferase: Pemt.
(3) Phosphatidyl-N-dimethylethanolamine <=> Phosphatidylcholine. S-Adenosyl-L-methionine + Phosphatidyl-N-dimethylethanolamine <=> S-Adenosyl-L-homocysteine + Phosphatidylcholine (R01320, EC 2.1.1.71). Catalysed by phosphatidylethanolamine/phosphatidyl-N-methylethanolamine N-methyltransferase: Pemt.

Phosphatidylethanolamine (PE) biosynthesis, ethanolamine => PE (module M00092, complete in this genome)
(1) Ethanolamine <=> Ethanolamine phosphate. ATP + Ethanolamine <=> ADP + Ethanolamine phosphate (R01468, EC 2.7.1.82). Catalysed by ethanolamine kinase: Etnk1 (127213146), Etnk2 (127236448); choline/ethanolamine kinase: Chkb, Chka.
(2) Ethanolamine phosphate <=> CDP-ethanolamine. CTP + Ethanolamine phosphate <=> Diphosphate + CDP-ethanolamine (R02038, EC 2.7.7.14). Catalysed by ethanolamine-phosphate cytidylyltransferase: Pcyt2 (127220343).
(3) CDP-ethanolamine <=> Phosphatidylethanolamine. CDP-ethanolamine + 1,2-Diacyl-sn-glycerol <=> CMP + Phosphatidylethanolamine (R02057, EC 2.7.8.1). Catalysed by ethanolaminephosphotransferase: Selenoi (127220062); choline/ethanolamine phosphotransferase: Cept1.

Glycogen biosynthesis, glucose-1P => glycogen/starch (module M00854, complete in this genome)
(1) D-Glucose 1-phosphate <=> UDP-glucose. Reaction R00289 (Ugp2), as in step 1 of module M00129.
(2) UDP-glucose <=> Amylose. UDP-glucose + Amylose <=> UDP + Amylose (R00292, EC 2.4.1.11). Catalysed by glycogen synthase: Gys2 (127213091), Gys1 (127213697), 127215592; glycogenin: Gyg1 (127223383).
(3) From the substrate of step 1: D-Glucose 1-phosphate <=> ADP-glucose. Reaction R00948. No gene is listed for this step.
(4) ADP-glucose <=> Amylose. Reaction R02421. No gene is listed for this step.
(5) Amylose <=> Starch (R02110, EC 2.4.1.18). Catalysed by 1,4-alpha-glucan branching enzyme: Gbe1 (127227431).

Lipoic acid biosynthesis, animals and bacteria, octanoyl-ACP => dihydrolipoyl-H => dihydrolipoyl-E2 (module M00883, complete in this genome)
(1) Octanoyl-[acp] <=> [Glycine cleavage system H]-N6-octanoyl-L-lysine. Octanoyl-[acp] + Glycine cleavage system H <=> [Glycine cleavage system H]-N6-octanoyl-L-lysine + Acyl-carrier protein (R12428, EC 2.3.1.181). Catalysed by lipoyl(octanoyl) transferase 2: Lipt2 (127227967).
(2) [Glycine cleavage system H]-N6-octanoyl-L-lysine <=> Dihydrolipoylprotein. [Glycine cleavage system H]-N6-octanoyl-L-lysine + [Fe-S] cluster scaffold protein carrying a [4Fe-4S]2+ cluster + 2 S-Adenosyl-L-methionine + 2 Reduced [2Fe-2S] ferredoxin + 8 H+ <=> Dihydrolipoylprotein + [Fe-S] cluster scaffold protein + 2 Hydrogen sulfide + 4 Fe2+ + 2 L-Methionine + 2 5'-Deoxyadenosine + 2 Oxidized [2Fe-2S] ferredoxin (R12424, EC 2.8.1.8). Catalysed by lipoyl synthase: Lias (127232245).
(3) Dihydrolipoylprotein <=> Enzyme N6-(dihydrolipoyl)lysine. Dihydrolipoylprotein + Lipoyl-carrier protein E2 <=> Glycine cleavage system H + Enzyme N6-(dihydrolipoyl)lysine (R12432, EC 2.3.1.204). Catalysed by lipoyltransferase 1: Lipt1 (127236624).

Betaine metabolism, animals, betaine => glycine (module M00974, complete in this genome)
(1) Betaine <=> N,N-Dimethylglycine. Betaine + L-Homocysteine <=> N,N-Dimethylglycine + L-Methionine (R02821, EC 2.1.1.5). Catalysed by betaine-homocysteine S-methyltransferase: Bhmt (127221074).
(2) N,N-Dimethylglycine <=> Sarcosine. N,N-Dimethylglycine + Tetrahydrofolate + Electron-transferring flavoprotein <=> Sarcosine + 5,10-Methylenetetrahydrofolate + Reduced electron-transferring flavoprotein (R01565, EC 1.5.8.4). Catalysed by dimethylglycine dehydrogenase: Dmgdh (127221075).
(3) Sarcosine <=> Glycine. Sarcosine + Tetrahydrofolate + Electron-transferring flavoprotein <=> Glycine + 5,10-Methylenetetrahydrofolate + Reduced electron-transferring flavoprotein (R00611, EC 1.5.8.3). Catalysed by sarcosine dehydrogenase: Sardh (127222657).

GDP-Man biosynthesis, Man => GDP-Man (module M01015, complete in this genome)
(1) D-Mannose <=> D-Mannose 6-phosphate. ATP + D-Mannose <=> ADP + D-Mannose 6-phosphate (R01326, EC 2.7.1.1). Catalysed by hexokinase: Hk1, Hkdc1, Hk3, Hk2.
(2) D-Mannose 6-phosphate <=> D-Mannose 1-phosphate (R01818, EC 5.4.2.8). Catalysed by phosphomannomutase: Pmm2 (127219651), Pmm1 (127225840).
(3) D-Mannose 1-phosphate <=> GDP-mannose. GTP + D-Mannose 1-phosphate <=> Diphosphate + GDP-mannose (R00885, EC 2.7.7.13). Catalysed by mannose-1-phosphate guanylyltransferase: Gmppa (127226471), Gmppb (127236725).

GABA biosynthesis, eukaryotes, putrescine => GABA (module M00135, complete in this genome)
(1) Putrescine <=> N-Acetylputrescine. Reaction R01156. No gene is listed for this step.
(2) N-Acetylputrescine <=> N4-Acetylaminobutanal. N-Acetylputrescine + H2O + Oxygen <=> N4-Acetylaminobutanal + Ammonia + Hydrogen peroxide (R04025, EC 1.4.3.4). Catalysed by monoamine oxidase: Maoa (127217931), Maob (127217932).
(3) N4-Acetylaminobutanal <=> 4-Acetamidobutanoate. N4-Acetylaminobutanal + NAD+ + H2O <=> 4-Acetamidobutanoate + NADH + H+ (R05050, EC 1.2.1.3). Catalysed by aldehyde dehydrogenase (NAD+): Aldh2 (127216053), Aldh3a2 (127219173), Aldh1b1 (127224628); aldehyde dehydrogenase family 9 member A1: Aldh9a1 (127223537); aldehyde dehydrogenase family 7 member A1: Aldh7a1.
(4) 4-Acetamidobutanoate <=> 4-Aminobutanoate. Reaction R01987. No gene is listed for this step.

Lactosylceramide biosynthesis (module M00066, complete in this genome)
(1) N-Acylsphingosine <=> Glucosylceramide. UDP-glucose + N-Acylsphingosine <=> UDP + Glucosylceramide (R01497, EC 2.4.1.80). Catalysed by ceramide glucosyltransferase: Ugcg (127224746).
(2) Glucosylceramide <=> Lactosylceramide. Glucosylceramide + UDP-alpha-D-galactose <=> Lactosylceramide + UDP (R03354, EC 2.4.1.274). Catalysed by beta-1,4-galactosyltransferase 6: B4galt6 (127234987); beta-1,4-galactosyltransferase 5: B4galt5 (127223436).

Glutathione biosynthesis, glutamate => glutathione (module M00118, complete in this genome)
(1) L-Glutamate <=> gamma-L-Glutamyl-L-cysteine. ATP + L-Glutamate + L-Cysteine <=> ADP + Orthophosphate + gamma-L-Glutamyl-L-cysteine (R00894, EC 6.3.2.2). Catalysed by glutamate---cysteine ligase catalytic subunit: Gclc (127232000); glutamate---cysteine ligase regulatory subunit: Gclm (127223079).
(2) gamma-L-Glutamyl-L-cysteine <=> Glutathione. ATP + gamma-L-Glutamyl-L-cysteine + Glycine <=> ADP + Orthophosphate + Glutathione (R00497, EC 6.3.2.3). Catalysed by glutathione synthase: Gss (127228071).

Cholecalciferol biosynthesis (module M00103, complete in this genome)
(1) 7-Dehydrocholesterol <=> Vitamin D3. 7-Dehydrocholesterol + hn <=> Vitamin D3 (R03311). Non-enzymatic.
(2) Vitamin D3 <=> Calcidiol. Calcidiol + [Oxidized NADPH---hemoprotein reductase] + H2O <=> Vitamin D3 + [Reduced NADPH---hemoprotein reductase] + Oxygen (R03611, EC 1.14.14.24). Catalysed by vitamin D 25-hydroxylase: 127228219.
(3) Calcidiol <=> Calcitriol. Calcidiol + 2 Reduced adrenal ferredoxin + 2 H+ + Oxygen <=> Calcitriol + Oxidized adrenal ferredoxin + H2O (R03610, EC 1.14.15.18). Catalysed by calcidiol 1-monooxygenase (25-hydroxyvitamin D3 1alpha-hydroxylase): 127215682.

Sphingosine degradation (module M00100, complete in this genome)
(1) Sphingosine <=> Sphingosine 1-phosphate. Sphingosine + ATP <=> Sphingosine 1-phosphate + ADP (R01926, EC 2.7.1.91). Catalysed by sphingosine kinase: Sphk2 (127213936), Sphk1 (127219495).
(2) Sphingosine 1-phosphate <=> Ethanolamine phosphate. Sphingosine 1-phosphate <=> Ethanolamine phosphate + Hexadecenal (R06516, EC 4.1.2.27). Catalysed by sphinganine-1-phosphate aldolase: Sgpl1 (127224005).

Glycosphingolipid biosynthesis, globo-series, LacCer => Gb4Cer (module M00068, complete in this genome)
(1) Lactosylceramide <=> Globotriaosylceramide. UDP-D-galactose + Lactosylceramide <=> UDP + Globotriaosylceramide (R05960, EC 2.4.1.228). Catalysed by lactosylceramide 4-alpha-galactosyltransferase: A4galt (127225875).
(2) Globotriaosylceramide <=> Globoside. UDP-N-acetyl-D-galactosamine + Globotriaosylceramide <=> UDP + Globoside (R05962, EC 2.4.1.79). Catalysed by galactosylgalactosylglucosylceramide beta-D-acetylgalactosaminyltransferase: B3galnt1 (127232681).

Glycosphingolipid biosynthesis, lacto-series, LacCer => Lc4Cer (module M00070, complete in this genome)
(1) Lactosylceramide <=> Lc3Cer. UDP-N-acetyl-D-glucosamine + Lactosylceramide <=> UDP + Lc3Cer (R05971, EC 2.4.1.206). Catalysed by beta-1,3-N-acetylglucosaminyltransferase 5: B3gnt5 (127226956).
(2) Lc3Cer <=> Lc4Cer. UDP-D-galactose + Lc3Cer <=> UDP + Lc4Cer (R06006, EC 2.4.1.86). Catalysed by beta-1,3-galactosyltransferase 5: B3galt5 (127227558); beta-1,3-galactosyltransferase 1: B3galt1 (127222456); beta-1,3-galactosyltransferase 2: B3galt2 (127221286).

Glycogen degradation, glycogen => glucose-6P (module M00855, complete in this genome)
(1) Starch <=> D-Glucose 1-phosphate. Starch + Orthophosphate <=> Amylose + D-Glucose 1-phosphate (R02111, EC 2.4.1.1). Catalysed by glycogen phosphorylase: Pygm (127228731), Pygb (127228866), Pygl (127230657); glycogen debranching enzyme: Agl (127223100).
(2) D-Glucose 1-phosphate <=> D-Glucose 6-phosphate (R08639, EC 5.4.2.2). Catalysed by phosphoglucomutase: Pgm1 (127224974), 127230735.

GDP-L-Fuc biosynthesis, GDP-Man => GDP-L-Fuc (module M01016, complete in this genome)
(1) GDP-mannose <=> GDP-4-dehydro-6-deoxy-D-mannose. GDP-mannose <=> GDP-4-dehydro-6-deoxy-D-mannose + H2O (R00888, EC 4.2.1.47). Catalysed by GDPmannose 4,6-dehydratase: Gmds (127229363).
(2) GDP-4-dehydro-6-deoxy-D-mannose <=> GDP-L-fucose. GDP-L-fucose + NADP+ <=> GDP-4-dehydro-6-deoxy-D-mannose + NADPH + H+ (R05692, EC 1.1.1.271). Catalysed by GDP-L-fucose synthase: Gfus (127225668).

GDP-L-Fuc biosynthesis, L-Fuc => GDP-L-Fuc (module M01001, complete in this genome)
(1) L-Fucose <=> L-Fucose 1-phosphate. ATP + L-Fucose <=> ADP + L-Fucose 1-phosphate (R03161, EC 2.7.1.52). Catalysed by fucokinase: Fcsk (127234435).
(2) L-Fucose 1-phosphate <=> GDP-L-fucose. GTP + L-Fucose 1-phosphate <=> Diphosphate + GDP-L-fucose (R01951, EC 2.7.7.30). Catalysed by fucose-1-phosphate guanylyltransferase: Fpgt (127230374).

Bile acid biosynthesis, cholesterol => cholate/chenodeoxycholate (module M00104, partly present)
(1) Cholesterol <=> 7alpha-Hydroxycholesterol. Cholesterol + Oxygen + [Reduced NADPH---hemoprotein reductase] <=> 7alpha-Hydroxycholesterol + [Oxidized NADPH---hemoprotein reductase] + H2O (R01463, EC 1.14.14.23). Catalysed by cholesterol 7alpha-monooxygenase: 127231747.
(2) 7alpha-Hydroxycholesterol <=> 7alpha-Hydroxycholest-4-en-3-one. 7alpha-Hydroxycholesterol + NAD+ <=> 7alpha-Hydroxycholest-4-en-3-one + NADH + H+ (R04263, EC 1.1.1.181). Catalysed by cholest-5-ene-3beta,7alpha-diol 3beta-dehydrogenase: Hsd3b7 (127228401).
(3) 7alpha-Hydroxycholest-4-en-3-one <=> 4-Cholesten-7alpha,12alpha-diol-3-one. 7alpha-Hydroxycholest-4-en-3-one + [Reduced NADPH---hemoprotein reductase] + Oxygen <=> 4-Cholesten-7alpha,12alpha-diol-3-one + [Oxidized NADPH---hemoprotein reductase] + H2O (R04826, EC 1.14.14.139). Catalysed by sterol 12-alpha-hydroxylase: 127213322.
(4) 4-Cholesten-7alpha,12alpha-diol-3-one <=> 7alpha,12alpha-Dihydroxy-5beta-cholestan-3-one. 7alpha,12alpha-Dihydroxy-5beta-cholestan-3-one + NADP+ <=> 4-Cholesten-7alpha,12alpha-diol-3-one + NADPH + H+ (R04823, EC 1.3.1.3). Catalysed by 3-oxo-5-beta-steroid 4-dehydrogenase: Akr1d1 (127214318).
(5) 7alpha,12alpha-Dihydroxy-5beta-cholestan-3-one <=> 3alpha,7alpha,12alpha-Trihydroxy-5beta-cholestane. Reaction R04824 or R04825. No gene is listed for this step.
(6) 3alpha,7alpha,12alpha-Trihydroxy-5beta-cholestane <=> 3alpha,7alpha,12alpha,26-Tetrahydroxy-5beta-cholestane. 3alpha,7alpha,12alpha-Trihydroxy-5beta-cholestane + Oxygen + 2 H+ + 2 Reduced adrenal ferredoxin <=> 3alpha,7alpha,12alpha,26-Tetrahydroxy-5beta-cholestane + H2O + 2 Oxidized adrenal ferredoxin (R04807, EC 1.14.15.15). Catalysed by cholestanetriol 26-monooxygenase: 127226444.
(7) 3alpha,7alpha,12alpha,26-Tetrahydroxy-5beta-cholestane <=> 3alpha,7alpha,12alpha-Trihydroxy-5beta-cholestan-26-al (R08759, EC 1.14.15.15). Catalysed by cholestanetriol 26-monooxygenase: 127226444.
(8) 3alpha,7alpha,12alpha-Trihydroxy-5beta-cholestan-26-al <=> 3alpha,7alpha,12alpha-Trihydroxy-5beta-cholestanoate. 3alpha,7alpha,12alpha-Trihydroxy-5beta-cholestan-26-al + Oxygen + 2 H+ + 2 Reduced adrenal ferredoxin <=> 3alpha,7alpha,12alpha-Trihydroxy-5beta-cholestanoate + H2O + 2 Oxidized adrenal ferredoxin (R08761, EC 1.14.15.15). Catalysed by cholestanetriol 26-monooxygenase: 127226444.
(9) 3alpha,7alpha,12alpha-Trihydroxy-5beta-cholestanoate <=> (25R)-3alpha,7alpha,12alpha-Trihydroxy-5beta-cholestan-26-oyl-CoA. 3alpha,7alpha,12alpha-Trihydroxy-5beta-cholestanoate + ATP + CoA <=> (25R)-3alpha,7alpha,12alpha-Trihydroxy-5beta-cholestan-26-oyl-CoA + AMP + Diphosphate (R08733, EC 6.2.1.7). Catalysed by solute carrier family 27 (fatty acid transporter), member 5: Slc27a5.
(10) (25R)-3alpha,7alpha,12alpha-Trihydroxy-5beta-cholestan-26-oyl-CoA <=> (25S)-3alpha,7alpha,12alpha-Trihydroxy-5beta-cholestan-26-oyl-CoA (R08734, EC 5.1.99.4). Catalysed by alpha-methylacyl-CoA racemase: Amacr (127220645).
(11) (25S)-3alpha,7alpha,12alpha-Trihydroxy-5beta-cholestan-26-oyl-CoA <=> (24E)-3alpha,7alpha,12alpha-Trihydroxy-5beta-cholest-24-enoyl-CoA. Reaction R08735 (Acox2), as in step 1 of module M00862.
(12) (24E)-3alpha,7alpha,12alpha-Trihydroxy-5beta-cholest-24-enoyl-CoA <=> (24R,25R)-3alpha,7alpha,12alpha,24-Tetrahydroxy-5beta-cholestanoyl-CoA. Reaction R04813 (Hsd17b4), as in step 2 of module M00862.
(13) (24R,25R)-3alpha,7alpha,12alpha,24-Tetrahydroxy-5beta-cholestanoyl-CoA <=> 3alpha,7alpha,12alpha-Trihydroxy-5beta-24-oxocholestanoyl-CoA. Reaction R04812 (Hsd17b4), as in step 3 of module M00862.
(14) 3alpha,7alpha,12alpha-Trihydroxy-5beta-24-oxocholestanoyl-CoA <=> Choloyl-CoA. Reaction R03719 (Scp2), as in step 4 of module M00862.
(15) Choloyl-CoA <=> Cholic acid. Choloyl-CoA + H2O <=> Cholic acid + CoA (R07296, EC 3.1.2.27). Catalysed by bile acid-CoA:amino acid N-acyltransferase: 127224676, 127224678; acyl-CoA thioesterase 8: Acot8 (127223747).
(16) From the product of step 2: 7alpha-Hydroxycholest-4-en-3-one <=> 7alpha-Hydroxy-5beta-cholestan-3-one. 7alpha-Hydroxy-5beta-cholestan-3-one + NADP+ <=> 7alpha-Hydroxycholest-4-en-3-one + NADPH + H+ (R04817, EC 1.3.1.3). Catalysed by 3-oxo-5-beta-steroid 4-dehydrogenase: Akr1d1.
(17) 7alpha-Hydroxy-5beta-cholestan-3-one <=> 3alpha,7alpha-Dihydroxy-5beta-cholestane. Reaction R04818 or R04819. No gene is listed for this step.
(18) 3alpha,7alpha-Dihydroxy-5beta-cholestane <=> 3alpha,7alpha,26-Trihydroxy-5beta-cholestane. 3alpha,7alpha-Dihydroxy-5beta-cholestane + Oxygen + 2 H+ + 2 Reduced adrenal ferredoxin <=> 3alpha,7alpha,26-Trihydroxy-5beta-cholestane + H2O + 2 Oxidized adrenal ferredoxin (R04806, EC 1.14.15.15). Catalysed by cholestanetriol 26-monooxygenase: 127226444.
(19) 3alpha,7alpha,26-Trihydroxy-5beta-cholestane <=> 3alpha,7alpha-Dihydroxy-5beta-cholestan-26-al (R08758, EC 1.14.15.15). Catalysed by cholestanetriol 26-monooxygenase: 127226444.
(20) 3alpha,7alpha-Dihydroxy-5beta-cholestan-26-al <=> 3alpha,7alpha-Dihydroxy-5beta-cholestanate. 3alpha,7alpha-Dihydroxy-5beta-cholestan-26-al + Oxygen + 2 H+ + 2 Reduced adrenal ferredoxin <=> 3alpha,7alpha-Dihydroxy-5beta-cholestanate + H2O + 2 Oxidized adrenal ferredoxin (R08760, EC 1.14.15.15). Catalysed by cholestanetriol 26-monooxygenase: 127226444.
(21) 3alpha,7alpha-Dihydroxy-5beta-cholestanate <=> (25R)-3alpha,7alpha-Dihydroxy-5beta-cholestanoyl-CoA. 3alpha,7alpha-Dihydroxy-5beta-cholestanate + ATP + CoA <=> (25R)-3alpha,7alpha-Dihydroxy-5beta-cholestanoyl-CoA + AMP + Diphosphate (R08738, EC 6.2.1.7). Catalysed by solute carrier family 27 (fatty acid transporter), member 5: Slc27a5.
(22) (25R)-3alpha,7alpha-Dihydroxy-5beta-cholestanoyl-CoA <=> (25S)-3alpha,7alpha-Dihydroxy-5beta-cholestanoyl-CoA (R08739, EC 5.1.99.4). Catalysed by alpha-methylacyl-CoA racemase: Amacr.
(23) (25S)-3alpha,7alpha-Dihydroxy-5beta-cholestanoyl-CoA <=> (24E)-3alpha,7alpha-Dihydroxy-5beta-cholest-24-enoyl-CoA. Reaction R08740 (Acox2), as in step 5 of module M00862.
(24) (24E)-3alpha,7alpha-Dihydroxy-5beta-cholest-24-enoyl-CoA <=> (24R,25R)-3alpha,7alpha,24-Trihydroxy-5beta-cholestanoyl-CoA. Reaction R04809 (Hsd17b4), as in step 6 of module M00862.
(25) (24R,25R)-3alpha,7alpha,24-Trihydroxy-5beta-cholestanoyl-CoA <=> 3alpha,7alpha-Dihydroxy-5beta-24-oxocholestanoyl-CoA. Reaction R04810 (Hsd17b4), as in step 7 of module M00862.
(26) 3alpha,7alpha-Dihydroxy-5beta-24-oxocholestanoyl-CoA <=> Chenodeoxycholoyl-CoA. Reaction R04811 (Scp2), as in step 8 of module M00862.
(27) Chenodeoxycholoyl-CoA <=> Chenodeoxycholate. Chenodeoxycholate + CoA <=> Chenodeoxycholoyl-CoA + H2O (R03974, EC 3.1.2.27). Catalysed by bile acid-CoA:amino acid N-acyltransferase: 127224676, 127224678; acyl-CoA thioesterase 8: Acot8.

Photorespiration (module M00532, partly present)
(1) D-Ribulose 1,5-bisphosphate <=> 2-Phosphoglycolate + 3-Phospho-D-glycerate. Reaction R03140. No gene is listed for this step.
(2) 2-Phosphoglycolate <=> Glycolate. 2-Phosphoglycolate + H2O <=> Glycolate + Orthophosphate (R01334, EC 3.1.3.18). Catalysed by phosphoglycolate phosphatase: Pgp (127219562).
(3) Glycolate + Oxygen <=> Glyoxylate + Hydrogen peroxide (R00475, EC 1.1.3.15). Catalysed by (S)-2-hydroxy-acid oxidase: Hao1 (127221394), Hao2 (127232872).
(4) Hydrogen peroxide => Oxygen. 2 Hydrogen peroxide <=> Oxygen + 2 H2O (R00009, EC 1.11.1.6). Catalysed by catalase: Cat (127222174).
(5) From the product of step 3: Glyoxylate + L-Glutamate <=> 2-Oxoglutarate + Glycine. Glycine + 2-Oxoglutarate <=> Glyoxylate + L-Glutamate (R00372, EC 2.6.1.44). Catalysed by alanine-glyoxylate transaminase / (R)-3-amino-2-methylpropionate-pyruvate transaminase: Agxt2 (127220642); alanine-glyoxylate transaminase / serine-glyoxylate transaminase / serine-pyruvate transaminase: Agxt (127226633).
  Alternative to step 5: Glyoxylate <=> Glycine. L-Alanine + Glyoxylate <=> Pyruvate + Glycine (R00369, EC 2.6.1.44). Catalysed by alanine-glyoxylate transaminase / (R)-3-amino-2-methylpropionate-pyruvate transaminase: Agxt2; alanine-glyoxylate transaminase / serine-glyoxylate transaminase / serine-pyruvate transaminase: Agxt.
(6) Glycine <=> L-Serine. Reaction R00945 (Shmt2, Shmt1), as in step 1 of module M00141.
(7) L-Serine + Glyoxylate <=> Hydroxypyruvate + Glycine (R00588, EC 2.6.1.45). Catalysed by alanine-glyoxylate transaminase / serine-glyoxylate transaminase / serine-pyruvate transaminase: Agxt.
(8) Hydroxypyruvate <=> D-Glycerate. D-Glycerate + NAD+ <=> Hydroxypyruvate + NADH + H+ (R01388, EC 1.1.1.81). Catalysed by glyoxylate/hydroxypyruvate reductase: Grhpr (127224618). Alternatively: D-Glycerate + NADP+ <=> Hydroxypyruvate + NADPH + H+ (R01392, EC 1.1.1.79, 1.1.1.81). Catalysed by glyoxylate/hydroxypyruvate reductase: Grhpr.
(9) D-Glycerate <=> 3-Phospho-D-glycerate. Reaction R01514. No gene is listed for this step.
(10) From the product of step 7: Glycine <=> Ammonia. Reaction R01221 (Gldc, Dld, Amt, Gcsh), as in step 4 of module M00621.

Tetrahydrofolate biosynthesis, GTP => THF (module M00126, partly present)
(1) GTP <=> Formamidopyrimidine nucleoside triphosphate. Reaction R00428 (Gch1), as in step 1 of module M00842.
(2) Formamidopyrimidine nucleoside triphosphate <=> 2,5-Diaminopyrimidine nucleoside triphosphate. Reaction R05046 (Gch1), as in step 2 of module M00842.
(3) 2,5-Diaminopyrimidine nucleoside triphosphate <=> 2,5-Diamino-6-(5'-triphosphoryl-3',4'-trihydroxy-2'-oxopentyl)-amino-4-oxopyrimidine. Reaction R05048 (Gch1), as in step 3 of module M00842.
(4) 2,5-Diamino-6-(5'-triphosphoryl-3',4'-trihydroxy-2'-oxopentyl)-amino-4-oxopyrimidine <=> 7,8-Dihydroneopterin 3'-triphosphate. Reaction R04639 (Gch1), as in step 4 of module M00842.
(5) 7,8-Dihydroneopterin 3'-triphosphate <=> Dihydroneopterin phosphate. Reaction R04638. No gene is listed for this step.
(6) Dihydroneopterin phosphate <=> 7,8-Dihydroneopterin. Reaction R04621. No gene is listed for this step.
  Alternative to steps 5-6: 7,8-Dihydroneopterin 3'-triphosphate <=> 7,8-Dihydroneopterin. 7,8-Dihydroneopterin 3'-triphosphate + 3 H2O <=> 7,8-Dihydroneopterin + 3 Orthophosphate (R04620, EC 3.1.3.1). Catalysed by alkaline phosphatase: Alpl (127213201), 127226619, 127226620, 127226621.
(7) 7,8-Dihydroneopterin <=> 6-(Hydroxymethyl)-7,8-dihydropterin. Reaction R03504. No gene is listed for this step.
(8) 6-(Hydroxymethyl)-7,8-dihydropterin <=> 6-Hydroxymethyl-7,8-dihydropterin diphosphate. Reaction R03503. No gene is listed for this step.
(9) From the product of step 7: 6-(Hydroxymethyl)-7,8-dihydropterin <=> Dihydropteroate. Reaction R03066. No gene is listed for this step.
(10) From the product of step 8: 6-Hydroxymethyl-7,8-dihydropterin diphosphate <=> Dihydropteroate. Reaction R03067. No gene is listed for this step.
(11) Dihydropteroate <=> Dihydrofolate. ATP + Dihydropteroate + L-Glutamate <=> ADP + Orthophosphate + Dihydrofolate (R02237, EC 6.3.2.17). Catalysed by folylpolyglutamate synthase: Fpgs (127222778).
(12) Dihydrofolate <=> Tetrahydrofolate. Tetrahydrofolate + NAD+ <=> Dihydrofolate + NADH + H+ (R00936, EC 1.5.1.3). Catalysed by dihydrofolate reductase: Dhfr (127221061). Alternatively: Tetrahydrofolate + NADP+ <=> Dihydrofolate + NADPH + H+ (R00939, EC 1.5.1.3). Catalysed by dihydrofolate reductase: Dhfr.

GPI-anchor biosynthesis, core oligosaccharide (module M00065, partly present)
(1) 1-Phosphatidyl-D-myo-inositol <=> (GlcNAc)1 (Ino-P)1. UDP-N-acetyl-D-glucosamine + 1-Phosphatidyl-D-myo-inositol <=> UDP + G00143 (R05916, EC 2.4.1.198). Catalysed by phosphatidylinositol N-acetylglucosaminyltransferase subunit A: Piga (127218189), 127231625; phosphatidylinositol N-acetylglucosaminyltransferase subunit H: Pigh (127230903); phosphatidylinositol N-acetylglucosaminyltransferase subunit C: Pigc (127223484); phosphatidylinositol N-acetylglucosaminyltransferase subunit Q: Pigq (127219486); phosphatidylinositol N-acetylglucosaminyltransferase subunit P: Pigp (127227545); dolichol phosphate-mannose biosynthesis regulatory protein: Dpm2 (127222772).
(2) (GlcNAc)1 (Ino-P)1 <=> (GlcN)1 (Ino-P)1. G00143 + H2O <=> G00144 + Acetate (R05917, EC 3.5.1.89). Catalysed by N-acetylglucosaminylphosphatidylinositol deacetylase: Pigl (127219156).
(3) (GlcN)1 (Ino-P)1 <=> (GlcN)1 (Ino(acyl)-P)1. Reaction R05918. No gene is listed for this step.
(4) (GlcN)1 (Ino(acyl)-P)1 <=> (GlcN)1 (Ino(acyl)-P)1 (Man)1. Dolichyl phosphate D-mannose + G00145 <=> Dolichyl phosphate + G00146 (R05919, EC 2.4.1.-). Catalysed by GPI mannosyltransferase 1 subunit M: Pigm (127223611); GPI mannosyltransferase 1 subunit X: 127226658, Pigx (127227256).
(5) (GlcN)1 (Ino(acyl)-P)1 (Man)1 <=> (GlcN)1 (Ino(acyl)-P)1 (Man)2. G00146 + Dolichyl phosphate D-mannose <=> G13128 + Dolichyl phosphate (R12350, EC 2.4.1.-). Catalysed by GPI mannosyltransferase 2: Pigv (127225503).
(6) (GlcN)1 (Ino(acyl)-P)1 (Man)2 <=> (GlcN)1 (Ino(acyl)-P)1 (Man)2 (EtN)1 (P)1. G13128 + Phosphatidylethanolamine <=> G00148 + 1,2-Diacyl-sn-glycerol (R12351, EC 2.7.-.-). Catalysed by GPI ethanolamine phosphate transferase 1: Pign (127236291).
(7) (GlcN)1 (Ino(acyl)-P)1 (Man)2 (EtN)1 (P)1 <=> (GlcN)1 (Ino(acyl)-P)1 (Man)3 (EtN)1 (P)1. Dolichyl phosphate D-mannose + G00148 <=> Dolichyl phosphate + G00149 (R05922, EC 2.4.1.-). Catalysed by GPI mannosyltransferase 3: Pigb (127231970).
(8) (GlcN)1 (Ino(acyl)-P)1 (Man)3 (EtN)1 (P)1 <=> (GlcN)1 (Ino(acyl)-P)1 (Man)3 (EtN)2 (P)2. Phosphatidylethanolamine + G00149 <=> 1,2-Diacyl-sn-glycerol + G13044 (R08107, EC 2.7.-.-). Catalysed by GPI ethanolamine phosphate transferase 2/3 subunit F: Pigf (127214922); GPI ethanolamine phosphate transferase 3 subunit O: Pigo (127224581).
(9) (GlcN)1 (Ino(acyl)-P)1 (Man)3 (EtN)2 (P)2 <=> (GlcN)1 (Ino(acyl)-P)1 (Man)3 (EtN)3 (P)3. Phosphatidylethanolamine + G13044 <=> 1,2-Diacyl-sn-glycerol + G13152 (R12702, EC 2.7.-.-). Catalysed by GPI ethanolamine phosphate transferase 2/3 subunit F: Pigf; ethanolamine phosphate transferase 2 subunit G: Pigg (127232066).

De novo pyrimidine biosynthesis, glutamine (+ PRPP) => UMP (module M00051, partly present)
(1) L-Glutamine <=> Carbamoyl phosphate. 2 ATP + L-Glutamine + HCO3- + H2O <=> 2 ADP + Orthophosphate + L-Glutamate + Carbamoyl phosphate (R00575, EC 6.3.5.5). Catalysed by carbamoyl-phosphate synthase / aspartate carbamoyltransferase / dihydroorotase: Cad (127220084).
(2) Carbamoyl phosphate <=> N-Carbamoyl-L-aspartate. Carbamoyl phosphate + L-Aspartate <=> Orthophosphate + N-Carbamoyl-L-aspartate (R01397, EC 2.1.3.2). Catalysed by carbamoyl-phosphate synthase / aspartate carbamoyltransferase / dihydroorotase: Cad.
(3) N-Carbamoyl-L-aspartate <=> (S)-Dihydroorotate. (S)-Dihydroorotate + H2O <=> N-Carbamoyl-L-aspartate (R01993, EC 3.5.2.3). Catalysed by carbamoyl-phosphate synthase / aspartate carbamoyltransferase / dihydroorotase: Cad.
(4) (S)-Dihydroorotate <=> Orotate. (S)-Dihydroorotate + Quinone <=> Orotate + Hydroquinone (R01868, EC 1.3.5.2). Catalysed by dihydroorotate dehydrogenase: Dhodh (127234487).
(5) Orotate + 5-Phospho-alpha-D-ribose 1-diphosphate <=> Orotidine 5'-phosphate. Orotidine 5'-phosphate + Diphosphate <=> Orotate + 5-Phospho-alpha-D-ribose 1-diphosphate (R01870, EC 2.4.2.10). Catalysed by uridine monophosphate synthetase: Umps (127227105).
(6) Orotidine 5'-phosphate <=> UMP. Orotidine 5'-phosphate <=> UMP + CO2 (R00965, EC 4.1.1.23). Catalysed by uridine monophosphate synthetase: Umps.

Malonate semialdehyde pathway, propanoyl-CoA => acetyl-CoA (module M00013, partly present)
(1) Propanoyl-CoA <=> Propenoyl-CoA. Electron-transferring flavoprotein + Propanoyl-CoA <=> Reduced electron-transferring flavoprotein + Propenoyl-CoA (R04432, EC 1.3.8.1). Catalysed by butyryl-CoA dehydrogenase: Acads. Alternatively: Propanoyl-CoA + Oxygen <=> Propenoyl-CoA + Hydrogen peroxide (R12356, EC 1.3.3.6). Catalysed by acyl-CoA oxidase: Acox1, Acox3.
